Pathway: Amino sugar and nucleotide sugar metabolism - Rhodopseudomonas palustris TIE-1
KEGG pathway rpt00520
Organism: Rhodopseudomonas palustris TIE-1 (Prokaryotes > Bacteria > Alphaproteobacteria > Rhodopseudomonas)
Derived from the reference map by orthology, which does not show that the pathway is active here.
Class: Metabolism > Glycan biosynthesis and metabolism

[UDP-MurNAc biosynthesis, Fru-6P => UDP-MurNAc (module M00995, complete in this genome)]
Step 1: D-Fructose 6-phosphate => D-Glucosamine 6-phosphate. L-Glutamine + D-Fructose 6-phosphate <=> L-Glutamate + D-Glucosamine 6-phosphate (R00768, EC 2.6.1.16). Catalysed by glutamine---fructose-6-phosphate transaminase (isomerizing): Rpal_2934.
Step 2: D-Glucosamine 6-phosphate <=> alpha-D-Glucosamine 1-phosphate. alpha-D-Glucosamine 1-phosphate <=> D-Glucosamine 6-phosphate (R02060, EC 5.4.2.10). Catalysed by phosphoglucosamine mutase: Rpal_4798.
Step 3: alpha-D-Glucosamine 1-phosphate => N-Acetyl-alpha-D-glucosamine 1-phosphate. Acetyl-CoA + alpha-D-Glucosamine 1-phosphate <=> CoA + N-Acetyl-alpha-D-glucosamine 1-phosphate (R05332, EC 2.3.1.157). Catalysed by bifunctional UDP-N-acetylglucosamine pyrophosphorylase / glucosamine-1-phosphate N-acetyltransferase: Rpal_2933.
Step 4: N-Acetyl-alpha-D-glucosamine 1-phosphate => UDP-N-acetyl-alpha-D-glucosamine. UTP + N-Acetyl-alpha-D-glucosamine 1-phosphate <=> Diphosphate + UDP-N-acetyl-alpha-D-glucosamine (R00416, EC 2.7.7.23). Catalysed by bifunctional UDP-N-acetylglucosamine pyrophosphorylase / glucosamine-1-phosphate N-acetyltransferase: Rpal_2933.
Step 5: UDP-N-acetyl-alpha-D-glucosamine => UDP-N-acetyl-3-(1-carboxyvinyl)-D-glucosamine. Phosphoenolpyruvate + UDP-N-acetyl-alpha-D-glucosamine <=> UDP-N-acetyl-3-(1-carboxyvinyl)-D-glucosamine + Orthophosphate (R00660, EC 2.5.1.7). Catalysed by UDP-N-acetylglucosamine 1-carboxyvinyltransferase: Rpal_5024.
Step 6: UDP-N-acetyl-3-(1-carboxyvinyl)-D-glucosamine => UDP-N-acetylmuramate. UDP-N-acetylmuramate + NAD+ <=> UDP-N-acetyl-3-(1-carboxyvinyl)-D-glucosamine + NADH + H+ (R03191, EC 1.3.1.98). Catalysed by UDP-N-acetylmuramate dehydrogenase: Rpal_4046. Alternatively: UDP-N-acetylmuramate + NADP+ <=> UDP-N-acetyl-3-(1-carboxyvinyl)-D-glucosamine + NADPH + H+ (R03192, EC 1.3.1.98). Catalysed by UDP-N-acetylmuramate dehydrogenase: Rpal_4046.

[GDP-Man biosynthesis, Fru-6P => GDP-Man (module M01000, complete in this genome)]
Step 1: D-Fructose 6-phosphate <=> D-Mannose 6-phosphate. D-Mannose 6-phosphate <=> D-Fructose 6-phosphate (R00772, EC 5.3.1.8). Catalysed by mannose-1-phosphate guanylyltransferase / mannose-6-phosphate isomerase: Rpal_3745.
Step 2: D-Mannose 6-phosphate <=> D-Mannose 1-phosphate (R01818, EC 5.4.2.8). Catalysed by phosphomannomutase / phosphoglucomutase: Rpal_3744.
Step 3: D-Mannose 1-phosphate <=> GDP-mannose. GTP + D-Mannose 1-phosphate <=> Diphosphate + GDP-mannose (R00885, EC 2.7.7.13). Catalysed by mannose-1-phosphate guanylyltransferase: Rpal_4442; mannose-1-phosphate guanylyltransferase / mannose-6-phosphate isomerase: Rpal_3745.

[UDP-GlcA/GalA biosynthesis, UDP-Glc => UDP-GlcA => UDP-GalA (module M00999, complete in this genome)]
Step 1: UDP-glucose => UDP-glucuronate. UDP-glucose + H2O + 2 NAD+ <=> UDP-glucuronate + 2 NADH + 2 H+ (R00286, EC 1.1.1.22). Catalysed by UDPglucose 6-dehydrogenase: Rpal_4548.
Step 2: UDP-glucuronate <=> UDP-D-galacturonate (R01385, EC 5.1.3.6). Catalysed by UDP-glucuronate 4-epimerase: Rpal_4503.

[UDP-MurNAc biosynthesis, anhMurNAc => UDP-MurNAc (module M00996, partly present)]
Step 1: 1,6-Anhydro-N-acetyl-beta-muramate => N-Acetylmuramic acid 6-phosphate. ATP + 1,6-Anhydro-N-acetyl-beta-muramate + H2O <=> ADP + N-Acetylmuramic acid 6-phosphate (R12755, EC 2.7.1.170). Catalysed by anhydro-N-acetylmuramic acid kinase: Rpal_2739.
Step 2: N-Acetylmuramic acid 6-phosphate => N-Acetylmuramate. Reaction R11785. No gene is listed for this step.
Step 3: N-Acetylmuramate => N-Acetylmuramic acid alpha-1-phosphate. N-Acetylmuramate + ATP <=> N-Acetylmuramic acid alpha-1-phosphate + ADP (R11024, EC 2.7.1.221). Catalysed by N-acetylmuramate 1-kinase: Rpal_0081.
Step 4: N-Acetylmuramic acid alpha-1-phosphate => UDP-N-acetylmuramate. N-Acetylmuramic acid alpha-1-phosphate + UTP <=> UDP-N-acetylmuramate + Diphosphate (R11025, EC 2.7.7.99). Catalysed by N-acetyl-alpha-D-muramate 1-phosphate uridylyltransferase: Rpal_0079.

[UDP-Glc biosynthesis, Glc => UDP-Glc (module M00549, partly present)]
Step 1: alpha-D-Glucose => alpha-D-Glucose 6-phosphate. Reaction R01786 or R02189. No gene is listed for this step.
Step 2: alpha-D-Glucose 6-phosphate <=> D-Glucose 1-phosphate. D-Glucose 1-phosphate <=> alpha-D-Glucose 6-phosphate (R00959, EC 5.4.2.2). Catalysed by phosphoglucomutase: Rpal_1671; phosphomannomutase / phosphoglucomutase: Rpal_3744.
Step 3: D-Glucose 1-phosphate <=> UDP-glucose. UTP + D-Glucose 1-phosphate <=> Diphosphate + UDP-glucose (R00289, EC 2.7.7.9). Catalysed by UTP--glucose-1-phosphate uridylyltransferase: Rpal_0955.

[Further reactions]
- UDP-glucuronate => UDP-D-xylose. UDP-glucuronate <=> UDP-D-xylose + CO2 (R01384, EC 4.1.1.35). Catalysed by UDP-glucuronate decarboxylase: Rpal_0168.
- UDP-glucose <=> UDP-alpha-D-galactose (R00291, EC 5.1.3.2). Catalysed by UDP-glucose 4-epimerase: Rpal_4513, Rpal_5062.
- N-Acetyl-D-glucosamine => N-Acetyl-alpha-D-glucosamine 1-phosphate. N-Acetyl-D-glucosamine + ATP <=> N-Acetyl-alpha-D-glucosamine 1-phosphate + ADP (R08968, EC 2.7.1.162, 2.7.1.-). Catalysed by N-acetylmuramate 1-kinase: Rpal_0081.
- Chitobiose => N-Acetyl-D-glucosamine. Chitobiose + H2O <=> 2 N-Acetyl-D-glucosamine (R00022, EC 3.2.1.52). Catalysed by beta-N-acetylhexosaminidase: Rpal_3192.
- alpha-D-Glucose 6-phosphate <=> beta-D-Fructose 6-phosphate (R02740, EC 5.3.1.9). Catalysed by transaldolase / glucose-6-phosphate isomerase: Rpal_4155.
- alpha-D-Glucose 6-phosphate <=> D-Fructose 6-phosphate (R13199, EC 5.3.1.9). Catalysed by transaldolase / glucose-6-phosphate isomerase: Rpal_4155.
- D-Glucose 1-phosphate <=> ADP-glucose. ATP + D-Glucose 1-phosphate <=> Diphosphate + ADP-glucose (R00948, EC 2.7.7.27). Catalysed by glucose-1-phosphate adenylyltransferase: Rpal_0385.
- D-Glucose 1-phosphate => dTDP-glucose. dTTP + D-Glucose 1-phosphate <=> Diphosphate + dTDP-glucose (R02328, EC 2.7.7.24). Catalysed by glucose-1-phosphate thymidylyltransferase: Rpal_0123.
- D-Mannose => D-Mannose 6-phosphate. Protein N(pi)-phospho-L-histidine + D-Mannose <=> Protein histidine + D-Mannose 6-phosphate (R02630, EC 2.7.1.191). Catalysed by mannose PTS system EIIA component: Rpal_0358.

[Modules complete in this genome]
- UDP-GlcNAc biosynthesis, prokaryotes, Fru-6P => UDP-GlcNAc (M00909)
- UDP-MurNAc biosynthesis, Fru-6P => UDP-MurNAc (M00995)
- UDP-GlcA/GalA biosynthesis, UDP-Glc => UDP-GlcA => UDP-GalA (M00999)
- GDP-Man biosynthesis, Fru-6P => GDP-Man (M01000)
